Cysteine and methionine metabolism in Leptospira interrogans serovar Hardjo-prajitno
Subsystem of 38347.3 (emmamglass/PATHGENN), a genome-scale metabolic model of Leptospira interrogans serovar Hardjo-prajitno. It holds 28 reactions and 31 genes.
The model file names no subsystems; reactions are grouped by the subsystem or pathway that their identifiers have in BiGG, VMH, KEGG or MetaCyc, so a group may be only a fragment of its pathway.
Identifiers like bsym:CIT39_05030 are KEGG genes, often of other species, which seem to stand in for this genome's matching genes.

1. Serine Acetyltransferase (rxn27109_c), EC 2.3.1.30
   Acetyl-CoA + L-Serine <-> CoA + O-Acetyl-L-serine  (cytosol)
   Genes: bsym:CIT39_05030 or lic:LIC_12184 or lil:LA_0062

2. Cysteine Synthase (rxn32343_c), EC 2.5.1.47, 2.5.1.65
   H2S + O-Acetyl-L-serine -> Acetate + L-Cysteine  (cytosol)
   Genes: lil:LA_1719 or lil:LA_2097

3. CGT (rxn34671_c), EC 2.6.1.1, 2.6.1.3
   Mercaptopyruvate + L-Glutamate <-> 2-Oxoglutarate + L-Cysteine  (cytosol)
   Genes: kst:KSMBR1_2855 or lil:LA_2130 or pab:PAB1523

4. L-Cysteate:2-oxoglutarate aminotransferase (rxn33740_c), EC 2.6.1.1
   L-Cysteate + 2-Oxoglutarate <-> 3-Sulfopyruvate + L-Glutamate  (cytosol)
   Genes: kst:KSMBR1_2855 or lil:LA_2130 or pab:PAB1523

5. 3-Sulfino-L-Alanine:2-Oxoglutarate Aminotransferase (rxn33295_c), EC 2.6.1.1
   3-Sulfinoalanine + 2-Oxoglutarate <-> 3-Sulfinopyruvate + L-Glutamate  (cytosol)
   Genes: kst:KSMBR1_2855 or lil:LA_2130 or pab:PAB1523

6. (R)-2-hydroxyacid:NAD+ oxidoreductase (rxn04934_c), EC 1.1.1.272, 1.1.1.337
   (2R)-3-Sulfolactate + NAD <-> NADH + H+ + 3-Sulfopyruvate  (cytosol)
   Genes: lil:LA_2139

7. O-Acetyl-L-Homoserine Succinate-Lyase (Adding Cysteine) (rxn33298_c), EC 2.5.1.48
   L-Cysteine + O-Acetyl-L-homoserine -> Acetate + H+ + Cystathionine  (cytosol)
   Genes: lil:LA_0113

8. O-Succinylhomoserine (Thiol)-Lyase (rxn28045_c), EC 2.5.1.48, 4.2.99.9
   L-Cysteine + O-Succinyl-L-homoserine -> (2R)-2-azaniumyl-4-{[(2R)-2-azaniumyl-2-carboxylatoethyl]sulfanyl}butanoate + Succinate + H+  (cytosol)
   Genes: lil:LA_0113

9. 5-Methylthio-5-deoxy-D-ribose-1-phosphate ketol-isomerase (rxn03057_c), EC 5.3.1.23
   methylthioribose-1-phosphate <-> methylthioribulose-1-phosphate  (cytosol)
   Genes: lic:LIC_11175

10. S-Methyl-5-thio-D-ribulose-1-phosphate hydro-lyase (rxn05104_c), EC 4.2.1.109
   methylthioribulose-1-phosphate -> 2,3-diketo5-methylthio-1-phosphopentane + H2O  (cytosol)
   Genes: lil:LB_292

11. 5-(Methylthio)-2,3-Dioxopentyl-Phosphate Phosphohydrolase (Isomerizing) (rxn05107_c), EC 3.1.3.77
   H2O + 2,3-diketo5-methylthio-1-phosphopentane -> Phosphate + 1,2-dihydroxy-3-keto-5-methylthiopentene  (cytosol)
   Genes: lil:LA_0929

12. 1,2-Dihydroxy-5-(Methylthio)Pent-1-En-3-One:Oxygen Oxidoreductase (rxn32462_c), EC 1.13.11.54
   1,2-dihydroxy-3-keto-5-methylthiopentene + O2 -> 4-methylthio 2-oxobutyrate + Formate + 2 H+  (cytosol)
   Genes: lil:LB_293

13. Homoserine O-Succinyltransferase (rxn33981_c), EC 2.3.1.46
   Succinyl-CoA + L-Homoserine -> O-Succinyl-L-homoserine + CoA  (cytosol)
   Genes: pbas:SMSP2_01647 or lil:LA_2061

14. METBALT-RXN (rxn27994_c), EC 2.5.1.48, 4.3.1.-
   H2O + O-Succinyl-L-homoserine -> NH3 + Succinate + H+ + 2-Oxobutyrate  (cytosol)
   Genes: lil:LA_0113

15. Acetyl-CoA:L-homoserine O-acetyltransferase (rxn01303_c), EC 2.3.1.31
   Acetyl-CoA + L-Homoserine -> CoA + O-Acetyl-L-homoserine  (cytosol)
   Genes: pbas:SMSP2_01647 or lil:LA_2061

16. O-Acetyl-L-Homoserine:Hydrogen Sulfide S-(3-Amino-3-Carboxypropyl)Transferase (rxn35281_c), EC 2.5.1.49, 4.2.99.10
   O-Acetyl-L-homoserine + H2S -> Homocysteine + Acetate  (cytosol)
   Genes: lic:LIC_11852

17. ADENOSYLHOMOCYSTEINASE-RXN (rxn33400_c), EC 3.3.1.1
   H2O + S-Adenosyl-homocysteine <-> Adenosine + Homocysteine  (cytosol)
   Genes: lil:LB_106

18. 5-Methyltetrahydrofolate:L-homocysteine S-methyltransferase (rxn35345_c), EC 2.1.1.13
   Homocysteine + 5-Methyltetrahydrofolate <-> L-Methionine + Tetrahydrofolate  (cytosol)
   Genes: lil:LB_108

19. Methionine Adenosyltransferase (rxn28979_c), EC 2.5.1.6
   L-Methionine + H2O + ATP -> Phosphate + PPi + S-Adenosyl-L-methionine + H+  (cytosol)
   Genes: lil:LA_2633

20. Adenosylmethionine Decarboxylase (rxn32132_c), EC 4.1.1.50
   S-Adenosyl-L-methionine + H+ -> S-Adenosylmethioninamine + CO2  (cytosol)
   Genes: lic:LIC_20239 or dto:TOL2_C19140

21. Putrescine Aminopropyltransferase (rxn28988_c), EC 2.5.1.16
   Putrescine + S-Adenosylmethioninamine <-> Spermidine + H+ + 5-Methylthioadenosine  (cytosol)
   Genes: lis:LIL_10439 or lil:LB_311

22. 5'-methylthioadenosine nucleosidase (rxn30734_c), EC 3.2.2.16, 3.2.2.9
   H2O + 5-Methylthioadenosine <-> 5-Methylthio-D-ribose + Adenine  (cytosol)
   Genes: rce:RC1_0642 or chd:Calhy_1552

23. S-Methyl-5'-Thioadenosine:Phosphate S-Methyl-5-Thio-Alpha-D-Ribosyl-Transferase (rxn01022_c), EC 2.4.2.28
   methylthioribose-1-phosphate + Adenine -> 5-Methylthioadenosine + Phosphate  (cytosol)
   Genes: thef:E1B22_09150 or lic:LIC_13399

24. S-Adenosylmethioninamine:Spermidine 3-Aminopropyltransferase (rxn34576_c), EC 2.5.1.16, 2.5.1.22
   Spermine + H+ + 5-Methylthioadenosine <-> Spermidine + S-Adenosylmethioninamine  (cytosol)
   Genes: lis:LIL_10439 or lil:LB_311

25. S-Adenosyl-L-homocysteine homocysteinylribohydrolase (rxn00143_c), EC 3.2.2.9
   H2O + S-Adenosyl-homocysteine <-> S-Ribosylhomocysteine + Adenine  (cytosol)
   Genes: rce:RC1_0642 or chd:Calhy_1552

26. DNA (cytosine-5-)-methyltransferase (rxn35283_c), EC 2.1.1.37
   DNA cytosine + S-Adenosyl-L-methionine <-> DNA 5-methylcytosine + S-Adenosyl-homocysteine + H+  (cytosol)
   Genes: bhy:BHWA1_00699

27. L-Methionine methanethiol-lyase (deaminating) (rxn30731_c), EC 4.4.1.11
   H2O + L-Methionine -> MTTL + NH3 + 2-Oxobutyrate  (cytosol)
   Genes: cbi:CLJ_B0032

28. 3-Mercaptopyruvate:cyanide sulfurtransferase (rxn02229_c), EC 2.8.1.2
   Sulfite + Mercaptopyruvate <-> Pyruvate + H2S2O3  (cytosol)
   Genes: lil:LA_2947